KBase model GCF_000270285.1: Glycine, serine and threonine metabolism
Organism: Eggerthella sp. YY7918
15 reactions and 14 genes.
The model file names no subsystems; reactions are grouped by the subsystem or pathway that their identifiers have in BiGG, VMH, KEGG or MetaCyc, so a group may be only a fragment of its pathway.

1. ATP:L-aspartate 4-phosphotransferase (rxn00337_c0), EC 2.7.2.4
   ATP + L-Aspartate <-> ADP + 4-Phospho-L-aspartate  (cytosol)
   Genes: EGYY_RS02405

2. L-Aspartate-4-semialdehyde:NADP+ oxidoreductase (phosphorylating) (rxn01643_c0), EC 1.2.1.11
   NADPH + H+ + 4-Phospho-L-aspartate -> NADP + Phosphate + L-Aspartate4-semialdehyde  (cytosol)
   Genes: EGYY_RS02410

3. L-Homoserine:NAD+ oxidoreductase (rxn01301_c0), EC 1.1.1.3
   NAD + L-Homoserine <-> NADH + H+ + L-Aspartate4-semialdehyde  (cytosol)
   Genes: EGYY_RS10890

4. L-Homoserine:NADP+ oxidoreductase (rxn01302_c0), EC 1.1.1.3
   NADP + L-Homoserine <-> NADPH + H+ + L-Aspartate4-semialdehyde  (cytosol)
   Genes: EGYY_RS10890

5. ATP:L-homoserine O-phosphotransferase (rxn01300_c0), EC 2.7.1.39
   ATP + L-Homoserine <-> ADP + H+ + O-Phospho-L-homoserine  (cytosol)
   Genes: EGYY_RS02325

6. O-phospho-L-homoserine phosphate-lyase (adding water;L-threonine-forming) (rxn01069_c0), EC 4.2.3.1, 4.2.99.2
   H2O + O-Phospho-L-homoserine -> Phosphate + L-Threonine  (cytosol)
   Genes: EGYY_RS10110

7. L-threonine ammonia-lyase (2-oxobutanoate-forming) (rxn00737_c0), EC 4.3.1.19
   L-Threonine -> NH3 + 2-Oxobutyrate  (cytosol)
   Genes: EGYY_RS10380

8. L-threonine acetaldehyde-lyase (glycine-forming) (rxn00541_c0), EC 4.1.2.5
   L-Threonine <-> Glycine + Acetaldehyde  (cytosol)
   Genes: EGYY_RS06825

9. 5,10-Methylenetetrahydrofolate:glycine hydroxymethyltransferase (rxn00692_c0), EC 2.1.2.1
   H2O + Glycine + 5-10-Methylenetetrahydrofolate <-> L-Serine + Tetrahydrofolate  (cytosol)
   Genes: EGYY_RS09540

10. L-serine ammonia-lyase (rxn00165_c0), EC 4.2.1.13, 4.3.1.17, 4.3.1.19
   L-Serine -> NH3 + Pyruvate  (cytosol)
   Genes: EGYY_RS11110

11. L-serine hydro-lyase [adding 1-C-(indol-3-yl)glycerol 3-phosphate; L-tryptophan and glyceraldehyde-3-phosphate-forming] (rxn01964_c0), EC 4.2.1.20
   L-Serine + Indoleglycerol phosphate -> H2O + L-Tryptophan + Glyceraldehyde3-phosphate  (cytosol)

12. Succinyl-CoA:glycine C-succinyl-transferase(decarboxylating) (rxn00599_c0), EC 2.3.1.37
   Glycine + H+ + Succinyl-CoA -> CoA + CO2 + 5-Aminolevulinate  (cytosol)

13. O-phospho-L-serine phosphohydrolase (rxn00420_c0), EC 3.1.3.3
   H2O + phosphoserine -> Phosphate + L-Serine  (cytosol)
   Genes: EGYY_RS05515

14. 3-Phospho-D-glycerate:NAD+ 2-oxidoreductase (rxn01101_c0), EC 1.1.1.95
   NAD + 3-Phosphoglycerate <-> NADH + H+ + 3-Phosphonooxypyruvate  (cytosol)
   Genes: EGYY_RS09780 and EGYY_RS08315 and EGYY_RS00885

15. 3-Phosphoserine:2-oxoglutarate aminotransferase (rxn02914_c0), EC 2.6.1.52
   2-Oxoglutarate + phosphoserine <-> L-Glutamate + 3-Phosphonooxypyruvate  (cytosol)
   Genes: EGYY_RS08070

Genes: EGYY_RS11110, EGYY_RS02405, EGYY_RS09540, EGYY_RS10890, EGYY_RS02410, EGYY_RS10380, EGYY_RS02325, EGYY_RS05515, EGYY_RS10110, EGYY_RS09780, EGYY_RS08315, EGYY_RS00885, EGYY_RS06825, EGYY_RS08070